De Novo Triacylglycerol Biosynthesis TG(i-24:0/a-25:0/i-19:0) (SMP0042968, PW043872)

Organism: Homo sapiens
Category: Metabolite Pathway / Metabolic

Description
A triglyceride (TG, triacylglycerol, TAG, or triacylglyceride) is an ester derived from glycerol and three fatty acids. Triglycerides are the main constituents of body fat in humans and other animals, as well as vegetable fat. They are also present in the blood to enable the bidirectional transference of adipose fat and blood glucose from the liver, and are a major component of human skin oils. (Wikipedia) De novo biosynthesis of triglycerides is also known as the phosphatidic acid pathway, and it is mainly associated with the liver and adipose tissue. All membrane-localized enzymes are coloured dark green in the image. First, dihydroxyacetone phosphate (or glycerone phosphate) from glycolysis is used by the cytosolic enzyme glycerol-3-phosphate dehydrogenase [NAD(+)] to synthesize sn-glycerol 3-phosphate. Second, the mitochondrial outer membrane enzyme glycerol-3-phosphate acyltransferase esterifies an acyl-group to the sn-1 position of sn-glycerol 3-phosphate to form 1-acyl-sn-glycerol 3-phosphate (lysophosphatidic acid or LPA). The next three steps are localized to the endoplasmic reticulum membrane. The enzyme 1-acyl-sn-glycerol-3-phosphate acyltransferase converts LPA into phosphatidic acid (1,2-diacyl-sn-glycerol 3-phosphate) by esterifying an acyl-group to the sn-2 position of the glycerol backbone. Next, magnesium-dependent phosphatidate phosphatase catalyzes the conversion of phosphatidic acid into diacylglycerol. Last, the enzyme diacylglycerol O-acyltransferase synthesizes triacylglycerol from diacylglycerol and a fatty acyl-CoA.

Reactions
1. NADH + Dihydroxyacetone phosphate + Hydrogen Ion => NAD + Glycerol 3-phosphate; catalyst: Glycerol-3-phosphate dehydrogenase [NAD(+)], cytoplasmic (GPD1)
2. Isotetracosanoyl-CoA + Glycerol 3-phosphate => Coenzyme A + LPA(i-24:0/0:0); catalyst: Glycerol-3-phosphate acyltransferase 1, mitochondrial (GPAM)
3. Anteisopentacosanoyl-CoA + LPA(i-24:0/0:0) => Coenzyme A + PA(i-24:0/a-25:0); catalyst: 1-acyl-sn-glycerol-3-phosphate acyltransferase alpha (AGPAT1)
4. PA(i-24:0/a-25:0) + Water => DG(i-24:0/a-25:0/0:0) + Phosphate; catalyst: Phosphatidate phosphatase LPIN1 (LPIN1)
5. Isononadecanoyl-CoA + DG(i-24:0/a-25:0/0:0) => Coenzyme A + TG(i-24:0/a-25:0/i-19:0); catalyst: Diacylglycerol O-acyltransferase 1 (DGAT1)

Linked pathways
Glycolysis via Dihydroxyacetone phosphate

Proteins
Glycerol-3-phosphate acyltransferase 1, mitochondrial (GPAM, Q9HCL2); Glycerol-3-phosphate dehydrogenase [NAD(+)], cytoplasmic (GPD1, P21695); 1-acyl-sn-glycerol-3-phosphate acyltransferase alpha (AGPAT1, Q99943); Diacylglycerol O-acyltransferase 1 (DGAT1, O75907); Phosphatidate phosphatase LPIN1 (LPIN1, Q14693)

Metabolites
Anteisopentacosanoyl-CoA; Coenzyme A; DG(i-24:0/a-25:0/0:0); Dihydroxyacetone phosphate; Glycerol 3-phosphate; Hydrogen Ion; Isononadecanoyl-CoA; Isotetracosanoyl-CoA; LPA(i-24:0/0:0); NAD; NADH; PA(i-24:0/a-25:0); Phosphate; TG(i-24:0/a-25:0/i-19:0); Water

References
PMID 18238778, PMID 21873652, PMID 16214399, PMID 8944226, PMID 24549054, PMID 7772607, PMID 14702039, PMID 17974005